One subsystem of Path2Models BMID000000141599, a genome-scale metabolic model of Ailuropoda melanoleuca: 17 reactions and 18 genes.
The model assigns no subsystems; reactions are grouped by the KEGG pathway of their KEGG reaction, so a group may be only a fragment of its pathway. Arrows are two-way because the pipeline did not curate directions.

1. 5,6-Dihydrouracil:NADP+ oxidoreductase, EC 1.3.1.1, 1.3.1.2
   H(+) + uracil + NADPH ⇌ NADP(+) + 5,6-dihydrouracil  (intracellular)
   Genes: DPYD
   KEGG R00978

2. 5,6-Dihydrouracil amidohydrolase, EC 3.5.2.2
   H2O + 5,6-dihydrouracil ⇌ H(+) + N-carbamoyl-beta-alaninate  (intracellular)
   Genes: DPYS
   KEGG R02269

3. N-Carbamoyl-beta-alanine amidohydrolase, EC 3.5.1.6
   2 H(+) + H2O + N-carbamoyl-beta-alaninate ⇌ CO(2) + beta-alanine zwitterion + NH4(+)  (intracellular)
   Genes: UPB1
   KEGG R00905

4. L-aspartate 1-carboxy-lyase (beta-alanine-forming), EC 4.1.1.11, 4.1.1.15
   H(+) + L-aspartate(1-) ⇌ CO(2) + beta-alanine zwitterion  (intracellular)
   Genes: GAD1 or GAD2
   KEGG R00489

5. N-[(R)-4'-Phosphopantothenoyl]-L-cysteine carboxy-lyase, EC 4.1.1.36
   H(+) + N-[(R)-4-phosphonatopantothenoyl]-L-cysteinate ⇌ CO(2) + D-pantetheine 4'-phosphate  (intracellular)
   Genes: PPCDC
   KEGG R03269

6. Dephospho-CoA nucleotidohydrolase, EC 3.6.1.9
   H2O + 3'-dephospho-CoA(2-) ⇌ 2 H(+) + AMP + D-pantetheine 4'-phosphate  (intracellular)
   Genes: ENPP3 or ENPP1 or COASY
   KEGG R03036

7. ATP:pantothenate 4'-phosphotransferase, EC 2.7.1.33, 2.7.1.34
   H(+) + D-pantetheine 4'-phosphate + ADP ⇌ pantetheine + ATP  (intracellular)
   Genes: PANK1 or PANK2 or PANK4 or PANK3
   KEGG R02971

8. (R)-pantetheine amidohydrolase, EC 3.5.1.92
   pantetheine + H2O ⇌ cysteaminium + (R)-pantothenate  (intracellular)
   Genes: VNN1
   KEGG R02973

9. ATP:pantothenate 4'-phosphotransferase, EC 2.7.1.33
   H(+) + (R)-4'-phosphopantothenate + ADP ⇌ ATP + (R)-pantothenate  (intracellular)
   Genes: PANK1 or PANK2 or PANK4 or PANK3
   KEGG R03018

10. ATP:pantetheine-4'-phosphate adenylyltransferase, EC 2.7.7.3
   H(+) + ATP + D-pantetheine 4'-phosphate ⇌ diphosphate(3-) + 3'-dephospho-CoA(2-)  (intracellular)
   Genes: COASY or ENPP3 or ENPP1
   KEGG R03035

11. ATP:dephospho-CoA 3'-phosphotransferase, EC 2.7.1.24
   H(+) + CoA + ADP ⇌ ATP + 3'-dephospho-CoA(2-)  (intracellular)
   Genes: COASY
   KEGG R00130

12. (R)-4'-Phosphopantothenate:L-cysteine ligase, EC 6.3.2.5
   H(+) + diphosphate(3-) + AMP + N-[(R)-4-phosphonatopantothenoyl]-L-cysteinate ⇌ ATP + (R)-4'-phosphopantothenate + L-cysteine zwitterion  (intracellular)
   Genes: PPCS
   KEGG R04230

13. (R)-4'-Phosphopantothenate:L-cysteine ligase, EC 6.3.2.5
   (R)-4'-phosphopantothenate + L-cysteine zwitterion + CTP(3-) ⇌ H(+) + diphosphate(3-) + CMP + N-[(R)-4-phosphonatopantothenoyl]-L-cysteinate  (intracellular)
   Genes: PPCS
   KEGG R04231

14. ATP:pantothenate 4'-phosphotransferase, EC 2.7.1.33
   H(+) + N-[(R)-4-phosphonatopantothenoyl]-L-cysteinate + ADP ⇌ ATP + N-[(R)-pantothenoyl]-L-cysteinate  (intracellular)
   Genes: PANK1 or PANK2 or PANK4 or PANK3
   KEGG R04391

15. 5,6-Dihydrouracil:NAD+ oxidoreductase, EC 1.3.1.1
   H(+) + NADH(2-) + uracil ⇌ 5,6-dihydrouracil + NAD(+)  (intracellular)
   Genes: DPYD
   KEGG R00977

16. L-Valine:2-oxoglutarate aminotransferase, EC 2.6.1.42, 2.6.1.6
   3-methyl-2-oxobutanoate + L-glutamate ⇌ L-valine zwitterion + 2-oxoglutarate  (intracellular)
   Genes: BCAT1 or BCAT2
   KEGG R01214

17. CoA:apo-[acyl-carrier-protein] pantetheinephosphotransferase, EC 2.7.8.-, 2.7.8.7
   CoA + apo-[acyl-carrier protein] ⇌ adenosine 3',5'-bisphosphate + holo-[acyl-carrier protein]  (intracellular)
   Genes: AASDHPPT
   KEGG R01625

Genes: DPYD, DPYS, UPB1, BCAT1, BCAT2, GAD1, GAD2, COASY, ENPP3, ENPP1, PANK1, PANK2, PANK4, PANK3, PPCDC, PPCS, VNN1, AASDHPPT

Subsystem: Pantothenate and CoA biosynthesis